Ascorbate and aldarate metabolism in Shigella flexneri CDC 796 83
Subsystem of AGORA2 Shigella flexneri CDC 796 83, a genome-scale metabolic model of Shigella flexneri CDC 796 83, version 2.01. It holds 5 reactions and 3 genes.

1. L-ascorbate 6-phosphate lactonase, EC 3.1.1.-
   L-ascorbate-6-phosphate + Water → 3-keto-L-gulonate-6-phosphate + proton  (cytosol)
   Genes: SGF_RS0121480

2. glucarate dehydratase, EC 4.2.1.40
   D-glucarate(2-) → 5-Dehydro-4-deoxy-D-glucarate + Water  (cytosol)
   Genes: SGF_RS03220

3. 5-dehydro-4-deoxyglucarate aldolase, EC 4.1.2.20
   5-Dehydro-4-deoxy-D-glucarate → 2-Hydroxy-3-oxopropanoate + Pyruvate  (cytosol)
   Genes: SGF_RS11520

4. 2-dehydro-3-deoxyglucarate aldolase (EC 4.1.2.20)
   2-Hydroxy-3-oxopropanoate + Pyruvate ⇌ 2-Dehydro-3-deoxy-D-glucarate  (cytosol)
   Genes: SGF_RS11520

5. D-glucarate hydro-lyase, EC 4.2.1.40
   D-glucarate(2-) → 2-Dehydro-3-deoxy-D-glucarate + Water  (cytosol)
   Genes: SGF_RS03220